Biosynthesis of siderophore group nonribosomal peptides in Mycobacterium sp. (strain JLS)
Subsystem of Path2Models BMID000000141250, a genome-scale metabolic model of Mycobacterium sp. (strain JLS). It holds 1 reaction and 2 genes.
The model assigns no subsystems; reactions are grouped by the KEGG pathway of their KEGG reaction, so a group may be only a fragment of its pathway. Arrows are two-way because the pipeline did not curate directions.

1. chorismate hydroxymutase, EC 5.4.4.2, 5.4.99.6
   chorismate(2-) ⇌ isochorismate(2-)  (intracellular)
   Genes: Mjls_1421 or MetaCyc_GHV3_1427_MONOMER

Genes: Mjls_1421, MetaCyc_GHV3_1427_MONOMER